Pathway: Ubiquinone and other terpenoid-quinone biosynthesis - Bacillus sp. WP8
KEGG pathway bacw00130
Organism: Bacillus sp. WP8 (Prokaryotes > Bacteria > Bacilli > Bacillus)
Projected from a reference pathway through KEGG orthologs, so not all of it need apply to this organism.
Class: Metabolism > Metabolism of cofactors and vitamins

Ubiquinone (UQ), also called coenzyme Q, and plastoquinone (PQ) are electron carriers in oxidative phosphorylation and photosynthesis, respectively. The quinoid nucleus of ubiquinone is derived from the shikimate pathway; 4-hydroxybenzoate is directly formed from chorismate in bacteria, while it can be formed from either chorismate or tyrosine in yeast. The following biosynthesis of terpenoid moiety involves reactions of prenylation, decarboxylation, and three hydroxylations alternating with three methylations. The order of these reactions are somewhat different between bacteria and yeast. Phylloquinone (vitamin K1), menaquinone (vitamin K2), and tocopherol (vitamin E) are fat-soluble vitamins. Phylloquinone is a compound present in all photosynthetic plants serving as a cofactor for photosystem I-mediated electron transport. Menaquinone is an obligatory component of the electron-transfer pathway in bacteria.

[Menaquinone biosynthesis, chorismate (+ polyprenyl-PP) => menaquinol (module M00116, complete in this genome)]
Step 1: Chorismate <=> Isochorismate (R01717, EC 5.4.4.2). Catalysed by isochorismate synthase: QR42_18490; menaquinone-specific isochorismate synthase: QR42_13735.
Step 2: Isochorismate => 2-Succinyl-5-enolpyruvyl-6-hydroxy-3-cyclohexene-1-carboxylate. Isochorismate + 2-Oxoglutarate <=> 2-Succinyl-5-enolpyruvyl-6-hydroxy-3-cyclohexene-1-carboxylate + CO2 (R08165, EC 2.2.1.9). Catalysed by 2-succinyl-5-enolpyruvyl-6-hydroxy-3-cyclohexene-1-carboxylate synthase: QR42_13730.
Step 3: 2-Succinyl-5-enolpyruvyl-6-hydroxy-3-cyclohexene-1-carboxylate => (1R,6R)-6-Hydroxy-2-succinylcyclohexa-2,4-diene-1-carboxylate. 2-Succinyl-5-enolpyruvyl-6-hydroxy-3-cyclohexene-1-carboxylate <=> (1R,6R)-6-Hydroxy-2-succinylcyclohexa-2,4-diene-1-carboxylate + Pyruvate (R08166, EC 4.2.99.20). Catalysed by 2-succinyl-6-hydroxy-2,4-cyclohexadiene-1-carboxylate synthase: QR42_13725.
Step 4: (1R,6R)-6-Hydroxy-2-succinylcyclohexa-2,4-diene-1-carboxylate => 2-Succinylbenzoate. 2-Succinylbenzoate + H2O <=> (1R,6R)-6-Hydroxy-2-succinylcyclohexa-2,4-diene-1-carboxylate (R04031, EC 4.2.1.113). Catalysed by o-succinylbenzoate synthase: QR42_13710.
Step 5: 2-Succinylbenzoate => 2-Succinylbenzoyl-CoA. ATP + 2-Succinylbenzoate + CoA <=> AMP + Diphosphate + 2-Succinylbenzoyl-CoA (R04030, EC 6.2.1.26). Catalysed by o-succinylbenzoate---CoA ligase: QR42_13715.
Step 6: 2-Succinylbenzoyl-CoA <=> 1,4-Dihydroxy-2-naphthoyl-CoA. 2-Succinylbenzoyl-CoA <=> 1,4-Dihydroxy-2-naphthoyl-CoA + H2O (R07263, EC 4.1.3.36). Catalysed by naphthoate synthase: QR42_13720.
Step 7: 1,4-Dihydroxy-2-naphthoyl-CoA => 1,4-Dihydroxy-2-naphthoate. 1,4-Dihydroxy-2-naphthoyl-CoA + H2O <=> 1,4-Dihydroxy-2-naphthoate + CoA (R07262, EC 3.1.2.28). Catalysed by 1,4-dihydroxy-2-naphthoyl-CoA hydrolase: QR42_14385.
Step 8: 1,4-Dihydroxy-2-naphthoate + all-trans-Polyprenyl diphosphate => Demethylmenaquinol. all-trans-Polyprenyl diphosphate + 1,4-Dihydroxy-2-naphthoate <=> Demethylmenaquinol + Diphosphate + CO2 (R10757, EC 2.5.1.74). Catalysed by 1,4-dihydroxy-2-naphthoate polyprenyltransferase: QR42_13740.
Step 9: Demethylmenaquinol => Menaquinol. Demethylmenaquinol + S-Adenosyl-L-methionine <=> Menaquinol + S-Adenosyl-L-homocysteine (R09736, EC 2.1.1.163). Catalysed by demethylmenaquinone methyltransferase / 2-methoxy-6-polyprenyl-1,4-benzoquinol methylase: QR42_10170.

[Further reactions]
  2-Methoxy-6-all-trans-polyprenyl-1,4-benzoquinol => 5-Methoxy-2-methyl-3-(all-trans-polyprenyl)benzene-1,4-diol. S-Adenosyl-L-methionine + 2-Methoxy-6-all-trans-polyprenyl-1,4-benzoquinol <=> S-Adenosyl-L-homocysteine + 5-Methoxy-2-methyl-3-(all-trans-polyprenyl)benzene-1,4-diol (R09737, EC 2.1.1.201). Catalysed by demethylmenaquinone methyltransferase / 2-methoxy-6-polyprenyl-1,4-benzoquinol methylase: QR42_10170.
  Phylloquinone => Phylloquinol. Phylloquinone + NADH + H+ <=> Phylloquinol + NAD+ (R03816, EC 1.6.5.2). Catalysed by NAD(P)H dehydrogenase (quinone): QR42_02190, QR42_13095; NAD(P)H dehydrogenase (quinone): QR42_04495, QR42_18575; NAD(P)H dehydrogenase (quinone): QR42_08545.
  Menaquinone => Menaquinol. Menaquinone + H+ + NADH <=> Menaquinol + NAD+ (R02964, EC 1.6.5.2). Catalysed by NAD(P)H dehydrogenase (quinone): QR42_02190, QR42_13095; NAD(P)H dehydrogenase (quinone): QR42_04495, QR42_18575; NAD(P)H dehydrogenase (quinone): QR42_08545.
  2-Polyprenyl-6-methoxy-1,4-benzoquinone + S-Adenosyl-L-methionine <=> 2-Polyprenyl-3-methyl-6-methoxy-1,4-benzoquinone + S-Adenosyl-L-homocysteine (R08774). Catalysed by demethylmenaquinone methyltransferase / 2-methoxy-6-polyprenyl-1,4-benzoquinol methylase: QR42_10170.

[Compounds on the reference map, across all species]
L-Tyrosine; 4-Hydroxybenzoate; p-Coumaroyl-CoA; Chorismate; Geranyl diphosphate; Geranylgeranyl diphosphate; Ubiquinol; trans-Cinnamate; Homogentisate; 4-Coumarate; Menaquinone; Isochorismate; 3-(4-Hydroxyphenyl)pyruvate; Phylloquinone; alpha-Tocopherol; gamma-Tocopherol; 2-Succinylbenzoate; 4-Hydroxybenzoyl-CoA; 2-Succinylbenzoyl-CoA; Phylloquinol; 1,4-Dihydroxy-2-naphthoate; (R)-3-(4-Hydroxyphenyl)lactate; 4-(beta-D-Glucosyloxy)benzoate; all-trans-Nonaprenyl diphosphate; Phytyl diphosphate; 2-Polyprenylphenol; (1R,6R)-6-Hydroxy-2-succinylcyclohexa-2,4-diene-1-carboxylate; Menaquinol; all-trans-Polyprenyl diphosphate; 4-Hydroxy-3-polyprenylbenzoate; Vitamin K1 epoxide; Spirodilactone; Geranylhydroquinone; 2-Phytyl-1,4-naphthoquinone; delta-Tocopherol; beta-Tocopherol; alpha-Tocotrienol; beta-Tocotrienol; gamma-Tocotrienol; delta-Tocotrienol; 1,4-Dihydroxy-2-naphthoyl-CoA; 2-Methyl-6-phytylquinol; 2,3-Dimethyl-5-phytylquinol; 2-Succinyl-5-enolpyruvyl-6-hydroxy-3-cyclohexene-1-carboxylate; Plastoquinol-9; Futalosine; Dehypoxanthine futalosine; Cyclic dehypoxanthine futalosine; 1,4-Dihydroxy-6-naphthoate; Shikonin; 2-Polyprenyl-6-hydroxyphenol; 2-Polyprenyl-6-methoxyphenol; 3,4-Dihydroxy-5-polyprenylbenzoate; 3-Methoxy-4-hydroxy-5-polyprenylbenzoate; 2-Methyl-6-solanyl-1,4-benzoquinol; Geranyl-hydroxybenzoate; 3''-Hydroxy-geranylhydroquinone; Deoxyshikonin; Dihydroechinofuran; Dihydroshikonofuran; Demethylmenaquinol; 2-Methoxy-6-all-trans-polyprenyl-1,4-benzoquinol; 5-Methoxy-2-methyl-3-(all-trans-polyprenyl)benzene-1,4-diol; 2,3-Epoxymenaquinone; 6-Geranylgeranyl-2-methylbenzene-1,4-diol; 6-Geranylgeranyl-2,3-dimethylbenzene-1,4-diol; 3-[(1-Carboxyvinyl)oxy]benzoate; 6-Amino-6-deoxyfutalosine; Demethylphylloquinol; 3-Demethylubiquinol; 2-Carboxy-1,4-naphthoquinone

[Modules complete in this genome]
  Menaquinone biosynthesis, chorismate (+ polyprenyl-PP) => menaquinol (M00116)

[Related pathways]
  Oxidative phosphorylation; Phenylalanine, tyrosine and tryptophan biosynthesis; Terpenoid backbone biosynthesis
